A KEGG organism pathway
Organism: Lactococcus garvieae ATCC 49156 (Prokaryotes > Bacteria > Bacilli > Lactococcus)
The steps and any description are KEGG's general ones. This genome's genes are matched to them by orthology.

Reaction sequence 1
(1) Pyruvate + Thiamin diphosphate => 2-(alpha-Hydroxyethyl)thiamine diphosphate. Pyruvate + Thiamin diphosphate <=> 2-(alpha-Hydroxyethyl)thiamine diphosphate + CO2 (R00014, EC 1.2.4.1). Catalysed by pyruvate dehydrogenase E1 component subunit alpha: LCGT_0032; pyruvate dehydrogenase E1 component subunit beta: LCGT_0031.
(2) 2-(alpha-Hydroxyethyl)thiamine diphosphate + Enzyme N6-(lipoyl)lysine <=> [Dihydrolipoyllysine-residue acetyltransferase] S-acetyldihydrolipoyllysine + Thiamin diphosphate (R03270, EC 1.2.4.1). Catalysed by pyruvate dehydrogenase E1 component subunit alpha: LCGT_0032; pyruvate dehydrogenase E1 component subunit beta: LCGT_0031.
(3) [Dihydrolipoyllysine-residue acetyltransferase] S-acetyldihydrolipoyllysine <=> Acetyl-CoA + Enzyme N6-(dihydrolipoyl)lysine. Acetyl-CoA + Enzyme N6-(dihydrolipoyl)lysine <=> CoA + [Dihydrolipoyllysine-residue acetyltransferase] S-acetyldihydrolipoyllysine (R02569, EC 2.3.1.12). Catalysed by pyruvate dehydrogenase E2 component (dihydrolipoyllysine-residue acetyltransferase): LCGT_0030.
  Alternative to steps 1-3: Pyruvate => Acetyl-CoA. Pyruvate + CoA + NAD+ <=> Acetyl-CoA + CO2 + NADH + H+ (R00209, EC 1.2.1.104). Catalysed by pyruvate dehydrogenase E1 component subunit alpha: LCGT_0032; pyruvate dehydrogenase E1 component subunit beta: LCGT_0031; dihydrolipoyl dehydrogenase: LCGT_0029; pyruvate dehydrogenase E2 component (dihydrolipoyllysine-residue acetyltransferase): LCGT_0030. Alternatively: 2 Reduced ferredoxin + Acetyl-CoA + CO2 + 2 H+ <=> 2 Oxidized ferredoxin + Pyruvate + CoA (R01196, EC 1.2.7.1). Catalysed by pyruvate-ferredoxin/flavodoxin oxidoreductase: LCGT_0303. Alternatively: Pyruvate + CoA + Oxidized flavodoxin <=> Acetyl-CoA + CO2 + Reduced flavodoxin (R10866, EC 1.2.8.1). Catalysed by pyruvate-ferredoxin/flavodoxin oxidoreductase: LCGT_0303.
(4) Enzyme N6-(dihydrolipoyl)lysine <=> Enzyme N6-(lipoyl)lysine. Enzyme N6-(dihydrolipoyl)lysine + NAD+ <=> Enzyme N6-(lipoyl)lysine + NADH + H+ (R07618, EC 1.8.1.4). Catalysed by dihydrolipoyl dehydrogenase: LCGT_0029.

Reaction sequence 2
(1) Acetyl-CoA <=> Acetyl phosphate. Acetyl-CoA + Orthophosphate <=> CoA + Acetyl phosphate (R00230, EC 2.3.1.8). Catalysed by phosphate acetyltransferase: LCGT_0676.
(2) Acetyl phosphate <=> Acetate. ATP + Acetate <=> ADP + Acetyl phosphate (R00315, EC 2.7.2.1). Catalysed by acetate kinase: LCGT_1731, LCGT_1732.

Further reactions
  Pyruvate <=> Phosphoenolpyruvate. ATP + Pyruvate + Orthophosphate <=> AMP + Phosphoenolpyruvate + Diphosphate (R00206, EC 2.7.9.1). Catalysed by pyruvate, orthophosphate dikinase: LCGT_1058.
  Phosphoenolpyruvate => Pyruvate. ATP + Pyruvate <=> ADP + Phosphoenolpyruvate (R00200, EC 2.7.1.40). Catalysed by pyruvate kinase: LCGT_1315.
  Pyruvate => Acetyl phosphate. Pyruvate + Orthophosphate + Oxygen <=> Acetyl phosphate + Hydrogen peroxide + CO2 (R00207, EC 1.2.3.3). Catalysed by pyruvate oxidase: LCGT_0941.
  Acetyl phosphate => Acetate. Acetyl phosphate + H2O <=> Acetate + Orthophosphate (R00317, EC 3.6.1.7). Catalysed by acylphosphatase: LCGT_1525.
  Acetyl-CoA + Formate <=> Pyruvate. Acetyl-CoA + Formate <=> CoA + Pyruvate (R00212, EC 2.3.1.54). Catalysed by formate C-acetyltransferase: LCGT_0355.
  Acetyl-CoA => Acetoacetyl-CoA. 2 Acetyl-CoA <=> CoA + Acetoacetyl-CoA (R00238, EC 2.3.1.9). Catalysed by acetyl-CoA C-acetyltransferase: LCGT_1221.
  Pyruvate => Oxaloacetate. ATP + Pyruvate + HCO3- <=> ADP + Orthophosphate + Oxaloacetate (R00344, EC 6.4.1.1). Catalysed by pyruvate carboxylase: LCGT_0360.
  Acetyl-CoA => Malonyl-CoA. ATP + Acetyl-CoA + HCO3- <=> ADP + Orthophosphate + Malonyl-CoA (R00742, EC 6.4.1.2). Catalysed by acetyl-CoA carboxylase, biotin carboxylase subunit: LCGT_0520; acetyl-CoA carboxylase carboxyl transferase subunit alpha: LCGT_0523; acetyl-CoA carboxylase carboxyl transferase subunit beta: LCGT_0522; acetyl-CoA carboxylase biotin carboxyl carrier protein: LCGT_0518.
  Phosphoenolpyruvate => Pyruvate. Nucleoside triphosphate + Pyruvate <=> NDP + Phosphoenolpyruvate (R02320, EC 2.7.1.40). Catalysed by pyruvate kinase: LCGT_1315.
  (S)-Malate => (S)-Lactate. (S)-Malate <=> (S)-Lactate + CO2 (R11074, EC 4.1.1.101). Catalysed by malolactic enzyme: LCGT_1018.
  (S)-Lactate <=> Pyruvate. (S)-Lactate + NAD+ <=> Pyruvate + NADH + H+ (R00703, EC 1.1.1.27). Catalysed by L-lactate dehydrogenase: LCGT_0168, LCGT_0416, LCGT_1314.
  Acetaldehyde <=> Acetyl-CoA. Acetaldehyde + CoA + NAD+ <=> Acetyl-CoA + NADH + H+ (R00228, EC 1.2.1.10). Catalysed by acetaldehyde dehydrogenase / alcohol dehydrogenase: LCGT_1862.
  Ethanol <=> Acetaldehyde. Ethanol + NAD+ <=> Acetaldehyde + NADH + H+ (R00754, EC 1.1.1.1). Catalysed by acetaldehyde dehydrogenase / alcohol dehydrogenase: LCGT_1862.
  (R)-S-Lactoylglutathione => (R)-Lactate. (R)-S-Lactoylglutathione + H2O <=> Glutathione + (R)-Lactate (R01736, EC 3.1.2.6). Catalysed by hydroxyacylglutathione hydrolase: LCGT_0331.
  (R)-S-Lactoylglutathione <=> Methylglyoxal. (R)-S-Lactoylglutathione <=> Glutathione + Methylglyoxal (R02530, EC 4.4.1.5). Catalysed by lactoylglutathione lyase: LCGT_0362, LCGT_1056, LCGT_1724.

Compounds on the reference map, across all species
Pyruvate; Acetyl-CoA; Acetate; Oxaloacetate; Succinate; Formate; Thiamin diphosphate; Phosphoenolpyruvate; Malonyl-CoA; Acetaldehyde; Fumarate; (S)-Malate; (S)-Lactate; Acetyl phosphate; (R)-Lactate; Acetoacetyl-CoA; (S)-Lactaldehyde; Ethanol; Methylglyoxal; (R)-Lactaldehyde; (R)-2-Hydroxybutane-1,2,4-tricarboxylate; (R)-2-Ethylmalate; alpha-Isopropylmalate; Acetylenedicarboxylate; (R)-S-Lactoylglutathione; 2-Hydroxyethylenedicarboxylate; 2-(alpha-Hydroxyethyl)thiamine diphosphate; Acetyl adenylate; 2-Propylmalate; Enzyme N6-(lipoyl)lysine; Enzyme N6-(dihydrolipoyl)lysine; [Dihydrolipoyllysine-residue acetyltransferase] S-acetyldihydrolipoyllysine

Name of this pathway: Pyruvate metabolism - Lactococcus garvieae ATCC 49156
KEGG pathway lgr00620
Class: Metabolism > Carbohydrate metabolism

Modules complete in this genome
  Phosphate acetyltransferase-acetate kinase pathway, acetyl-CoA => acetate (M00579)
  Pyruvate oxidation, pyruvate => acetyl-CoA (M00307)

Related pathways
  Glycolysis / Gluconeogenesis; Citrate cycle (TCA cycle); Fatty acid biosynthesis; Alanine, aspartate and glutamate metabolism; Glycine, serine and threonine metabolism; Valine, leucine and isoleucine biosynthesis; Lysine biosynthesis; Glyoxylate and dicarboxylate metabolism; Propanoate metabolism; Butanoate metabolism; Nicotinate and nicotinamide metabolism
